Cardiolipin Biosynthesis CL(18:0/22:5(7Z,10Z,13Z,16Z,19Z)/20:5(5Z,8Z,11Z,14Z,17Z)/22:5(7Z,10Z,13Z,16Z,19Z)) (SMP0651482)

Organism: Rattus norvegicus
Category: Metabolite Pathway / Metabolic

Summary
Cardiolipin (CL) is an important component of the inner mitochondrial membrane where it constitutes about 20% of the total lipid composition. It is essential for the optimal function of numerous enzymes that are involved in mitochondrial energy metabolism (Wikipedia). Cardiolipin biosynthesis occurs mainly in the mitochondria, but there also exists an alternative synthesis route for CDP-diacylglycerol that takes place in the endoplasmic reticulum. This second route may supplement this pathway. All membrane-localized enzymes are coloured dark green in the image. First, dihydroxyacetone phosphate (or glycerone phosphate) from glycolysis is used by the cytosolic enzyme glycerol-3-phosphate dehydrogenase [NAD(+)] to synthesize sn-glycerol 3-phosphate. Second, the mitochondrial outer membrane enzyme glycerol-3-phosphate acyltransferase esterifies an acyl-group to the sn-1 position of sn-glycerol 3-phosphate to form 1-acyl-sn-glycerol 3-phosphate (lysophosphatidic acid or LPA). Third, the enzyme 1-acyl-sn-glycerol-3-phosphate acyltransferase converts LPA into phosphatidic acid (PA or 1,2-diacyl-sn-glycerol 3-phosphate) by esterifying an acyl-group to the sn-2 position of the glycerol backbone. PA is then transferred to the inner mitochondrial membrane to continue cardiolipin synthesis. Fourth, magnesium-dependent phosphatidate cytidylyltransferase catalyzes the conversion of PA into CDP-diacylglycerol. Fifth, CDP-diacylglycerol--glycerol-3-phosphate 3-phosphatidyltransferase synthesizes phosphatidylglycerophosphate (PGP). Sixth, phosphatidylglycerophosphatase and protein-tyrosine phosphatase dephosphorylates PGP to form phosphatidylglycerol (PG). Last, cardiolipin synthase catalyzes the synthesis of cardiolipin by transferring a phosphatidyl group from a second CDP-diacylglycerol to PG. It requires a divalent metal cation cofactor.

References
PMID 15057822, PMID 22673903, PMID 15489334, PMID 15632090